One subsystem of Path2Models BMID000000141732, a genome-scale metabolic model of Pasteurella multocida (strain HN06): 19 reactions and 24 genes.
The model assigns no subsystems; reactions are grouped by the KEGG pathway of their KEGG reaction, so a group may be only a fragment of its pathway. Arrows are two-way because the pipeline did not curate directions.

1. D-fructose-1,6-bisphosphate D-glyceraldehyde-3-phosphate-lyase (glycerone-phosphate-forming), EC 4.1.2.13
   D-fructofuranose 1,6-bisphosphate(4-) <-> D-glyceraldehyde 3-phosphate + glycerone phosphate  (intracellular)
   Genes: PMCN06_1510 or PMCN06_1630

2. D-glyceraldehyde-3-phosphate aldose-ketose-isomerase, EC 5.3.1.1
   glycerone phosphate <-> D-glyceraldehyde 3-phosphate  (intracellular)
   Genes: PMCN06_1978 or PMCN06_2219

3. D-Fructose 1-phosphate D-glyceraldehyde-3-phosphate-lyase, EC 4.1.2.13
   D-glyceraldehyde + glycerone phosphate <-> D-fructofuranose 1-phosphate(2-)  (intracellular)
   Genes: PMCN06_1510 or PMCN06_1630

4. Protein-N(pai)-phosphohistidine:sugar N(pai)-phosphotransferase, EC 2.7.1.69
   2 H(+) + Protein histidine + D-fructofuranose 1-phosphate(2-) <-> beta-D-fructofuranose + Protein N(pi)-phospho-L-histidine  (intracellular)
   Genes: PMCN06_1574 or PMCN06_1576

5. Protein-N(pai)-phosphohistidine:sugar N(pai)-phosphotransferase, EC 2.7.1.69
   2 H(+) + Protein histidine + D-sorbitol-6-phosphate <-> D-mannitol + Protein N(pi)-phospho-L-histidine  (intracellular)
   Genes: PMCN06_0167

6. Protein-N(pai)-phosphohistidine:sugar N(pai)-phosphotransferase, EC 2.7.1.69
   2 H(+) + D-mannopyranose 6-phosphate(2-) + Protein histidine <-> D-mannopyranose + Protein N(pi)-phospho-L-histidine  (intracellular)
   Genes: PMCN06_0906 or PMCN06_0907 or PMCN06_0908

7. Protein-N(pai)-phosphohistidine:sugar N(pai)-phosphotransferase, EC 2.7.1.69
   2 H(+) + D-glucitol 6-phosphate + Protein histidine <-> D-glucitol + Protein N(pi)-phospho-L-histidine  (intracellular)
   Genes: PMCN06_1352 or PMCN06_1353 or PMCN06_1354

8. ATP:D-mannose 6-phosphotransferase, EC 2.7.1.1, 2.7.1.7
   H(+) + D-mannopyranose 6-phosphate(2-) + ADP <-> D-mannopyranose + ATP  (intracellular)
   Genes: PMCN06_0906 or PMCN06_0907 or PMCN06_0908

9. alpha-D-Glucose aldose-ketose-isomerase, EC 5.3.1.5
   alpha-D-glucose <-> beta-D-fructofuranose  (intracellular)
   Genes: PMCN06_1622

10. ATP:D-fructose 6-phosphotransferase, EC 2.7.1.1, 2.7.1.4
   H(+) + ADP + beta-D-fructofuranose 6-phosphate(2-) <-> beta-D-fructofuranose + ATP  (intracellular)
   Genes: PMCN06_1522 or PMCN06_1632

11. ATP:D-fructose 1-phosphotransferase, EC 2.7.1.3
   H(+) + ADP + D-fructofuranose 1-phosphate(2-) <-> beta-D-fructofuranose + ATP  (intracellular)
   Genes: PMCN06_1574 or PMCN06_1576

12. ATP:D-fructose-1-phosphate 6-phosphotransferase, EC 2.7.1.56
   H(+) + D-fructofuranose 1,6-bisphosphate(4-) + ADP <-> ATP + D-fructofuranose 1-phosphate(2-)  (intracellular)
   Genes: PMCN06_1575

13. ATP:D-fructose-6-phosphate 1-phosphotransferase, EC 2.7.1.11
   H(+) + D-fructofuranose 1,6-bisphosphate(4-) + ADP <-> ATP + beta-D-fructofuranose 6-phosphate(2-)  (intracellular)
   Genes: PMCN06_1238 or PMCN06_0303 or PMCN06_1747

14. D-Fructose-1,6-bisphosphate 1-phosphohydrolase, EC 3.1.3.11
   H2O + D-fructofuranose 1,6-bisphosphate(4-) <-> beta-D-fructofuranose 6-phosphate(2-) + phosphate  (intracellular)
   Genes: PMCN06_0303 or PMCN06_1747 or PMCN06_1238

15. D-Mannitol-1-phosphate:NAD+ 5-oxidoreductase, EC 1.1.1.140, 1.1.1.17
   H(+) + NADH(2-) + beta-D-fructofuranose 6-phosphate(2-) <-> NAD(+) + D-sorbitol-6-phosphate  (intracellular)
   Genes: PMCN06_0166

16. D-sorbitol-6-phosphate:NAD 2-oxidoreductase, EC 1.1.1.140
   H(+) + NADH(2-) + beta-D-fructofuranose 6-phosphate(2-) <-> D-glucitol 6-phosphate + NAD(+)  (intracellular)
   Genes: PMCN06_1355

17. D-mannose-6-phosphate aldose-ketose-isomerase, EC 5.3.1.8
   beta-D-fructofuranose 6-phosphate(2-) <-> D-mannopyranose 6-phosphate(2-)  (intracellular)
   Genes: PMCN06_0902

18. D-mannose 6-phosphate 1,6-phosphomutase, EC 5.4.2.8
   alpha-D-mannose 1-phosphate(2-) <-> D-mannopyranose 6-phosphate(2-)  (intracellular)
   Genes: PMCN06_0153

19. diphosphate:D-fructose-6-phosphate 1-phosphotransferase, EC 2.7.1.90
   H(+) + D-fructofuranose 1,6-bisphosphate(4-) + phosphate <-> diphosphate(3-) + beta-D-fructofuranose 6-phosphate(2-)  (intracellular)
   Genes: PMCN06_0303 or PMCN06_1238 or PMCN06_1747

Subsystem: Fructose and mannose metabolism